One subsystem of Path2Models BMID000000140788, a genome-scale metabolic model of Kytococcus sedentarius (strain ATCC 14392 / DSM 20547 / CCM 314 / 541): 29 reactions and 39 genes.
The model assigns no subsystems; reactions are grouped by the KEGG pathway of their KEGG reaction, so a group may be only a fragment of its pathway. Arrows are two-way because the pipeline did not curate directions.

- H2O + cis-aconitate(3-) ⇌ isocitrate(3-) in the intracellular. isocitrate hydro-lyase (cis-aconitate-forming) (EC 4.2.1.3), encoded by Ksed_15750.
- H2O + cis-aconitate(3-) ⇌ citrate in the intracellular. citrate hydro-lyase (cis-aconitate-forming) (EC 4.2.1.3, 4.2.1.4), encoded by Ksed_15750 or MetaCyc_GI4L_1568_MONOMER.
- H2O + acetyl-CoA(4-) + oxaloacetate ⇌ H(+) + CoA + citrate in the intracellular. acetyl-CoA:oxaloacetate C-acetyltransferase (thioester-hydrolysing) (EC 2.3.3.1, 2.3.3.3, 4.1.3.7), encoded by Ksed_19470 or MetaCyc_GI4L_1939_MONOMER.
- CoA + acetoacetyl-CoA(4-) ⇌ 2 acetyl-CoA(4-) in the intracellular. Acetyl-CoA:acetyl-CoA C-acetyltransferase (EC 2.3.1.16, 2.3.1.9), encoded by Ksed_07120 or Ksed_09440 or Ksed_21250.
- acetyl-CoA(4-) + glyoxylate ⇌ (S)-malyl-CoA in the intracellular. (3S)-3-carboxy-3-hydroxypropanoyl-CoA glyoxylate-lyase (acetyl-CoA-forming) (EC 4.1.3.24), no gene assigned.
- CoA + ATP + (S)-malate ⇌ (S)-malyl-CoA + ADP + phosphate in the intracellular. (S)-Malate:CoA ligase (ADP-forming) (EC 6.2.1.9), encoded by MetaCyc_GI4L_769_MONOMER.
- H2O + acetyl-CoA(4-) + glyoxylate ⇌ H(+) + CoA + (S)-malate in the intracellular. acetyl-CoA:glyoxylate C-acetyltransferase (thioester-hydrolysing, carboxymethyl-forming) (EC 2.3.3.9, 4.1.3.2), no gene assigned.
- H(+) + NADH(2-) + oxaloacetate ⇌ NAD(+) + (S)-malate in the intracellular. (S)-malate:NAD+ oxidoreductase (EC 1.1.1.299, 1.1.1.37, 1.1.1.38), encoded by Ksed_07840 or MetaCyc_GI4L_780_MONOMER.
- formate + NAD(+) ⇌ NADH(2-) + CO(2) in the intracellular. Formate:NAD+ oxidoreductase (EC 1.2.1.2), encoded by Ksed_04190 or Ksed_04200 or Ksed_04210 or MetaCyc_GI4L_418_MONOMER.
- glycine + (6S)-5,6,7,8-tetrahydrofolate + NAD(+) ⇌ NADH(2-) + CO(2) + NH4(+) + (6R)-5,10-methylenetetrahydrofolate in the intracellular. glycine synthase (EC 1.4.4.2, 1.8.1.4, 2.1.2.10), encoded by Ksed_14980 or Ksed_16310 or MetaCyc_GI4L_1624_MONOMER.
- H(+) + CO(2) + ferrocytochrome b1 ⇌ formate + ferricytochrome b1 in the intracellular. Formate:ferricytochrome-b1 oxidoreductase (EC 1.2.2.1), encoded by MetaCyc_GI4L_418_MONOMER.
- formate + L-glutamate ⇌ N-formyl-L-glutamate(2-) + H2O in the intracellular. N-Formyl-L-glutamate amidohydrolase (EC 3.5.1.68), encoded by MetaCyc_GI4L_510_MONOMER.
- H2O + 10-formyltetrahydrofolate(2-) ⇌ H(+) + formate + (6S)-5,6,7,8-tetrahydrofolate in the intracellular. 10-Formyltetrahydrofolate amidohydrolase (EC 3.5.1.10), no gene assigned.
- (6R)-5,10-methylenetetrahydrofolate + H2O + glycine ⇌ L-serine + (6S)-5,6,7,8-tetrahydrofolate in the intracellular. 5,10-Methylenetetrahydrofolate:glycine hydroxymethyltransferase (EC 2.1.2.1), encoded by Ksed_18300 or Ksed_16310 or MetaCyc_GI4L_424_MONOMER or MetaCyc_GI4L_1822_MONOMER.
- L-serine + glyoxylate ⇌ glycine + 3-hydroxypyruvate in the intracellular. L-Serine:glyoxylate aminotransferase (EC 2.6.1.45), encoded by Ksed_18300.
- H(+) + 3-hydroxypyruvate + NADPH ⇌ D-glycerate + NADP(+) in the intracellular. D-Glycerate:NADP+ 2-oxidoreductase (EC 1.1.1.79, 1.1.1.81, 1.1.1.92), no gene assigned.
- H(+) + 3-phospho-D-glycerate + ADP ⇌ D-glycerate + ATP in the intracellular. ATP:(R)-glycerate 3-phosphotransferase (EC 2.7.1.31), encoded by Ksed_14280 or MetaCyc_GI4L_1423_MONOMER.
- H(+) + NADPH + glyoxylate ⇌ glycolate + NADP(+) in the intracellular. glycolate:NADP+ oxidoreductase (EC 1.1.1.26, 1.1.1.79), encoded by Ksed_22220.
- hydrogen peroxide + glyoxylate ⇌ glycolate + dioxygen in the intracellular. Glycolate:oxygen 2-oxidoreductase (EC 1.1.3.-, 1.1.3.15), encoded by Ksed_22220.
- H(+) + NADH(2-) + glyoxylate ⇌ glycolate + NAD(+) in the intracellular. Glycolate:NAD+ oxidoreductase (EC 1.1.1.26, 1.1.1.29, 1.1.1.79), encoded by Ksed_22220.
- AH2 + glyoxylate ⇌ glycolate + an oxidized electron acceptor in the intracellular. glycolate:acceptor 2-oxidoreductase (EC 1.1.99.14), encoded by Ksed_22220.
- 2 H2O + dioxygen ⇌ 2 hydrogen peroxide in the intracellular. hydrogen-peroxide:hydrogen-peroxide oxidoreductase (EC 1.11.1.21, 1.11.1.6), encoded by Ksed_00480 or Ksed_09640 or MetaCyc_GI4L_48_MONOMER or MetaCyc_GI4L_960_MONOMER.
- H(+) + L-glutamine zwitterion + ADP + phosphate ⇌ NH4(+) + ATP + L-glutamate in the intracellular. L-Glutamate:ammonia ligase (ADP-forming) (EC 6.3.1.2), encoded by Ksed_12210 or Ksed_16410 or Ksed_00310 or MetaCyc_GI4L_1216_MONOMER or MetaCyc_GI4L_1634_MONOMER.
- 2 H(+) + 2 reduced ferredoxin + 2-oxoglutarate + L-glutamine zwitterion ⇌ 2 oxidized ferredoxin + 2 L-glutamate in the intracellular. L-glutamate:ferredoxin oxidoreductase (transaminating) (EC 1.4.7.1), encoded by MetaCyc_GI4L_1257_MONOMER.
- succinyl-CoA(5-) ⇌ (R)-methylmalonyl-CoA(5-) in the intracellular. (R)-Methylmalonyl-CoA CoA-carbonylmutase (EC 5.4.99.2), encoded by Ksed_22170 or Ksed_22180.
- (R)-methylmalonyl-CoA(5-) ⇌ (S)-methylmalonyl-CoA(5-) in the intracellular. Methylmalonyl-CoA epimerase (EC 5.1.99.1), encoded by Ksed_09410.
- H(+) + (S)-methylmalonyl-CoA(5-) + ADP + phosphate ⇌ ATP + bicarbonate + propionyl-CoA(4-) in the intracellular. Propanoyl-CoA:carbon-dioxide ligase (ADP-forming) (EC 6.4.1.3), encoded by Ksed_08340.
- (2S)-ethylmalonyl-CoA ⇌ (S)-ethylmalonyl-CoA in the intracellular. (2S)-ethylmalonyl-CoA epimerase (EC 5.1.99.1), encoded by Ksed_09410.
- H2O + crotonoyl-CoA(4-) ⇌ (R)-3-hydroxybutanoyl-CoA(4-) in the intracellular. (3R)-3-Hydroxybutanoyl-CoA hydro-lyase (EC 1.1.1.36, 4.2.1.55), encoded by MetaCyc_GI4L_955_MONOMER.

Genes: Ksed_15750, MetaCyc_GI4L_1568_MONOMER, Ksed_19470, MetaCyc_GI4L_1939_MONOMER, Ksed_07840, MetaCyc_GI4L_780_MONOMER, Ksed_07120, Ksed_09440, Ksed_21250, Ksed_12210, Ksed_16410, Ksed_00310, MetaCyc_GI4L_1216_MONOMER, MetaCyc_GI4L_1634_MONOMER, Ksed_14280, MetaCyc_GI4L_1423_MONOMER, Ksed_18300, Ksed_16310, MetaCyc_GI4L_424_MONOMER, MetaCyc_GI4L_1822_MONOMER, Ksed_22170, Ksed_22180, Ksed_09410, Ksed_08340, Ksed_22220, Ksed_04190, Ksed_04200, Ksed_04210, MetaCyc_GI4L_418_MONOMER, Ksed_14980, MetaCyc_GI4L_1624_MONOMER, Ksed_00480, Ksed_09640, MetaCyc_GI4L_48_MONOMER, MetaCyc_GI4L_960_MONOMER, MetaCyc_GI4L_1257_MONOMER, MetaCyc_GI4L_510_MONOMER, MetaCyc_GI4L_769_MONOMER, MetaCyc_GI4L_955_MONOMER

Subsystem: Glyoxylate and dicarboxylate metabolism